A KEGG organism pathway
Organism: Paenibacillus sp. YPG26 (Prokaryotes > Bacteria > Bacilli > Paenibacillus)
Projected from a reference pathway through KEGG orthologs, so not all of it need apply to this organism.
Only part of this genome's gene assignments is listed here.

[Genes]
* ligA (LDO05_16300): DNA ligase (NAD+) [K01972; EC 6.5.1.2]
* polA (LDO05_13685): DNA polymerase I [K02335; EC 2.7.7.7]
* uvrB (LDO05_16355): excinuclease ABC subunit B [K03702]
* mfd (LDO05_00210): transcription-repair coupling factor (superfamily II helicase) [K03723; EC 5.6.2.4]

Name of this pathway: Nucleotide excision repair - Paenibacillus sp. YPG26
KEGG pathway payg03420
Class: Genetic Information Processing > Replication and repair
